Diaphorobacter-nitroreducens (paromita98/RECONSTRUCTION-OF-GENOME-SCALE-METABOLIC-MODEL): pyruvate to cytochrome bd oxidase electron transfer
Organism: Diaphorobacter nitroreducens
3 reactions and 3 genes.

1. cytochrome oxidase bd (ubiquinol-8: 2 protons) (periplasm), EC 7.1.1.7, 1.10.3.14
   2 H+ [cytosol] + 0.5 O2 [cytosol] + Ubiquinol-8 [cytosol] → H2O [cytosol] + 2 H+ [extracellular space] + Ubiquinone-8 [cytosol]
   Genes: NZ_CP016278_1_950590_952101 and NZ_CP016278_1_952221_953354

2. pyruvic (cytochrome b1) dehydrogenase, EC 1.2.5.1, 1.2.2.2
   H2O + Pyruvate + Ubiquinone-8 → CO2 + Acetate + Ubiquinol-8  (cytosol)
   Genes: NZ_CP016278_1_758630_760402

3. ubiquinol oxidase, EC 7.1.1.7, 1.10.3.14
   4 H+ [cytosol] + O2 [cytosol] + 2 Ubiquinol-8 [cytosol] → 2 H2O [cytosol] + 4 H+ [extracellular space] + 2 Ubiquinone-8 [cytosol]
   Genes: NZ_CP016278_1_950590_952101 and NZ_CP016278_1_952221_953354